Latilactobacillus_curvatus_ELA204093_testmultiplegenomes (TheMEMOLab/SalmonMicrobialGenomeAtlas_SMGA), a genome-scale metabolic model of Latilactobacillus curvatus: subsystems with one or two reactions

Pentose and glucuronate interconversions
1. L-arabinitol:NADP oxidoreductase
   L-arabinitol + Nicotinamide adenine dinucleotide phosphate ⇌ L-arabinose + proton + Nicotinamide adenine dinucleotide phosphate - reduced  (cytosol)
   Genes: Latilactobacillus_curvatus_ELA204093__testmultiplegenomes.RAST.CDS.641 or Latilactobacillus_curvatus_ELA204093__testmultiplegenomes.RAST.CDS.431 or Latilactobacillus_curvatus_ELA204093__testmultiplegenomes.RAST.CDS.642

Tryptophan metabolism
1. Acetyl Coenzyme A C-Acetyltransferase, EC 2.3.1.9
   2 Acetyl-CoA ⇌ Acetoacetyl-CoA + Coenzyme A  (cytosol)
   Genes: Latilactobacillus_curvatus_ELA204093__testmultiplegenomes.RAST.CDS.1844 or Latilactobacillus_curvatus_ELA204093__testmultiplegenomes.RAST.CDS.1844

Butanoate metabolism
1. acetolactate decarboxylase, EC 4.1.1.5
   (S)-2-Acetolactate + proton → (R)-Acetoin + Carbon dioxide  (cytosol)
   Genes: Latilactobacillus_curvatus_ELA204093__testmultiplegenomes.RAST.CDS.1292

Benzoate degradation
1. 4-carboxymuconolactone decarboxylase, EC 4.1.1.44
   2-Carboxy-2,5-dihydro-5-oxofuran-2-acetate + proton → 5-Oxo-4,5-dihydrofuran-2-acetate + Carbon dioxide  (cytosol)
   Genes: Latilactobacillus_curvatus_ELA204093__testmultiplegenomes.RAST.CDS.3 or Latilactobacillus_curvatus_ELA204093__testmultiplegenomes.RAST.CDS.1546

Heme synthesis
1. Ferrochelatase, Cytosol
   Fe2+ + Protoporphyrin → 2 proton + Protoheme  (cytosol)
   Genes: Latilactobacillus_curvatus_ELA204093__testmultiplegenomes.RAST.CDS.872 or Latilactobacillus_curvatus_ELA204093__testmultiplegenomes.RAST.CDS.871

Nucleotide sugar metabolism
1. Glucose-1-Phosphate Thymidylyltransferase, EC 2.7.7.24
   dTTP + D-Glucose 1-phosphate + proton → dTDP-glucose(2-) + Diphosphate  (cytosol)
   Genes: Latilactobacillus_curvatus_ELA204093__testmultiplegenomes.RAST.CDS.1864 or Latilactobacillus_curvatus_ELA204093__testmultiplegenomes.RAST.CDS.1944
2. DTDPglucose 4, 6-Dehydratase, EC 4.2.1.46
   dTDP-glucose(2-) → dTDP-4-dehydro-6-deoxy-alpha-D-glucose(2-) + Water  (cytosol)
   Genes: Latilactobacillus_curvatus_ELA204093__testmultiplegenomes.RAST.CDS.1862 or Latilactobacillus_curvatus_ELA204093__testmultiplegenomes.RAST.CDS.84 or Latilactobacillus_curvatus_ELA204093__testmultiplegenomes.RAST.CDS.1942

Miscellaneous
1. Carboxylic Acid Dissociation
   Carbon dioxide + Water ⇌ proton + Bicarbonate  (cytosol)

Biosynthesis of siderophore group nonribosomal peptides
1. isochorismatase, EC 3.3.2.1
   Water + Isochorismate → 2,3-Dihydro-2,3-dihydroxybenzoate + Pyruvate  (cytosol)
   Genes: Latilactobacillus_curvatus_ELA204093__testmultiplegenomes.RAST.CDS.586 or Latilactobacillus_curvatus_ELA204093__testmultiplegenomes.RAST.CDS.587

Lysine metabolism
1. L-2-Amino-6-oxopimelate conversion to 2,3,4,5-Tetrahydrodipicolinate (spontaneous)
   L-2-Amino-6-oxopimelate → Water + proton + 2,3,4,5-Tetrahydrodipicolinate  (cytosol)
2. succinyl-diaminopimelate desuccinylase, EC 3.5.1.18
   Water + N-Succinyl-LL-2,6-diaminoheptanedioate → LL-2,6-Diaminoheptanedioate + Succinate  (cytosol)
   Genes: Latilactobacillus_curvatus_ELA204093__testmultiplegenomes.RAST.CDS.726

Histone phosphorylation
1. Protein-N(pai)-phosphohistidine:sugar N(pai)-phosphotransferase
   proton + Protein N-pros-phosphohistidine + L-Sorbose ⇌ Protein histidine + L-Sorbose 1-phosphate  (cytosol)
   Genes: Latilactobacillus_curvatus_ELA204093__testmultiplegenomes.RAST.CDS.565 or Latilactobacillus_curvatus_ELA204093__testmultiplegenomes.RAST.CDS.835 or Latilactobacillus_curvatus_ELA204093__testmultiplegenomes.RAST.CDS.977
2. Protein-N(pai)-phosphohistidine:sugar N(pai)-phosphotransferase
   galactitol + Protein N-pros-phosphohistidine → Galactitol 1-phosphate + Protein histidine  (cytosol)
   Genes: Latilactobacillus_curvatus_ELA204093__testmultiplegenomes.RAST.CDS.1133 or Latilactobacillus_curvatus_ELA204093__testmultiplegenomes.RAST.CDS.978 or Latilactobacillus_curvatus_ELA204093__testmultiplegenomes.RAST.CDS.978

Oxidative phosphorylation
1. Inorganic Diphosphatase, EC 3.6.1.1
   Water + Diphosphate → proton + 2 hydrogenphosphate  (cytosol)
   Genes: Latilactobacillus_curvatus_ELA204093__testmultiplegenomes.RAST.CDS.1302

Vitamin B6 metabolism
1. Pyridoxal Kinase, EC 2.7.1.35
   ATP + Pyridoxal → ADP + proton + Pyridoxal 5-phosphate  (cytosol)
2. Pyridoxal 5-Phosphate Phosphatase, EC 3.1.3.74
   Water + Pyridoxal 5-phosphate → hydrogenphosphate + Pyridoxal  (cytosol)
   Genes: Latilactobacillus_curvatus_ELA204093__testmultiplegenomes.RAST.CDS.150

Lipoate metabolism
1. RE1944, EC 2.7.7.63, 6.3.1.20
   ATP + Lipoate ⇌ lipoyl-AMP(1-) + Diphosphate  (cytosol)
   Genes: Latilactobacillus_curvatus_ELA204093__testmultiplegenomes.RAST.CDS.1344

Selenoamino acid metabolism
1. Selenomethionine Adenosyltransferase, EC 2.5.1.6
   ATP + Water + selenomethionine → hydrogenphosphate + Diphosphate + Se-Adenosylselenomethionine  (cytosol)
   Genes: Latilactobacillus_curvatus_ELA204093__testmultiplegenomes.RAST.CDS.852

ROS detoxification
1. Superoxide Dismutase, EC 1.15.1.1
   2 proton + 2 superoxide → Hydrogen peroxide + O2  (cytosol)
   Genes: Latilactobacillus_curvatus_ELA204093__testmultiplegenomes.RAST.CDS.1383
2. Hydrogen-Peroxide:Hydrogen-Peroxide Oxidoreductase Ec:1.11.1.6
   2 Hydrogen peroxide → 2 Water + O2  (cytosol)
   Genes: Latilactobacillus_curvatus_ELA204093__testmultiplegenomes.RAST.CDS.582

Others
1. Peptide-methionine thioredoxin-disulfide S-oxidoreductase
   Water + Peptide-L-methionine + Oxidized thioredoxin ⇌ Peptide-L-methionine (R)-S-oxide + Reduced thioredoxin  (cytosol)
   Genes: Latilactobacillus_curvatus_ELA204093__testmultiplegenomes.RAST.CDS.1416

Sulfur metabolism
1. Thioredoxin reductase (EC 1.8.1.9)
   proton + Nicotinamide adenine dinucleotide phosphate - reduced + Oxidized thioredoxin ⇌ Nicotinamide adenine dinucleotide phosphate + Reduced thioredoxin  (cytosol)
   Genes: Latilactobacillus_curvatus_ELA204093__testmultiplegenomes.RAST.CDS.814 or Latilactobacillus_curvatus_ELA204093__testmultiplegenomes.RAST.CDS.900

Tyrosine metabolism
1. Tyrosine Transaminase, EC 2.6.1.1, 2.6.1.5, 2.6.1.57
   2-Oxoglutarate + L-tyrosine ⇌ 3-(4-hydroxyphenyl)pyruvate + L-glutamate  (cytosol)
   Genes: Latilactobacillus_curvatus_ELA204093__testmultiplegenomes.RAST.CDS.1717

Unassigned
1. ATP:(R)-Glycerate 3-Phosphotransferase Ec:2.7.1.31
   ATP + D-glycerate → 3-Phospho-D-glycerate + ADP + proton  (cytosol)
   Genes: Latilactobacillus_curvatus_ELA204093__testmultiplegenomes.RAST.CDS.1072 or Latilactobacillus_curvatus_ELA204093__testmultiplegenomes.RAST.CDS.1071